Citric Acid Cycle in an organism or community that the file does not name
Subsystem of SRR9205690.asm1 (Gibbons-Lab/2021_microbiome_course_data), a genome-scale metabolic model of an organism or community that the file does not name. It holds 12 reactions and 12 genes.
The model file names no subsystems; reactions are grouped by the subsystem or pathway that their identifiers have in BiGG, VMH, KEGG or MetaCyc, so a group may be only a fragment of its pathway.

- Citrate <-> Isocitrate in the cytosol. Aconitate hydratase (EC 4.2.1.3), encoded by k141_32_27 or (k141_32_26 and k141_32_27). Rhea 10336, 10337; KEGG R01324; MetaNetX MNXR95384.
- Cis-Aconitate + H2O <-> Isocitrate in the cytosol. Aconitase (half-reaction B, Isocitrate hydro-lyase) (EC 4.2.1.3), encoded by k141_32_27. Rhea 22144, 22145; KEGG R01900; MetaNetX MNXR95387.
- Isocitrate + NADP+ <-> 2-Oxoglutarate + CO2 + NADPH in the cytosol. Isocitrate dehydrogenase (NADP) (EC 1.1.1.42), encoded by k141_32_29. Rhea 19629, 19630; KEGG R00267; MetaNetX MNXR100781.
- 2-Oxoglutarate + CoA + NAD+ -> CO2 + NADH + Succinyl-CoA in the cytosol. 2-Oxogluterate dehydrogenase (EC 1.2.1.52, 1.2.4.2, 1.8.1.4, 2.3.1.61), encoded by k141_4_1 or k141_68_172 or (k141_4_1 and k141_68_172). Rhea 27786, 27787; KEGG R08549; MetaNetX MNXR95655.
- 2-Oxoglutarate + CoA + 2 Oxidized ferredoxin -> CO2 + 2 Reduced ferredoxin + H+ + Succinyl-CoA in the cytosol. MNXR84838, encoded by k141_53_261 and k141_53_262.
- Citrate <-> Cis-Aconitate + H2O in the cytosol. Aconitase (half-reaction A, Citrate hydro-lyase) (EC 4.2.1.3), encoded by k141_32_27. Rhea 10228, 10229; KEGG R01325; MetaNetX MNXR95386.
- FADH2 + Fumarate -> FAD + Succinate in the cytosol. FRD (EC 1.3.5.1), encoded by k141_62_375. Rhea 30343, 30344; KEGG R00408; MetaNetX MNXR99636.
- Fumarate + Menaquinol 8 -> Menaquinone 8 + Succinate in the cytosol. Fumarate reductase, encoded by k141_35_105 or k141_62_375 or (k141_35_105 and k141_62_375). Rhea 29215, 29216; MetaNetX MNXR99637.
- 2-Demethylmenaquinol 8 + Fumarate -> 2-Demethylmenaquinone 8 + Succinate in the cytosol. Fumarate reductase (EC 1.3.99.1), encoded by k141_35_105 or k141_62_375 or (k141_35_105 and k141_62_375). MetaNetX MNXR99639.
- Fumarate + H2O <-> L-Malate in the cytosol. Fumarase (EC 4.2.1.2), encoded by k141_62_294 or k141_68_176. Rhea 12460, 12461; KEGG R01082; MetaNetX MNXR99705.
- L-Malate + NAD+ <-> H+ + NADH + Oxaloacetate in the cytosol. Malate dehydrogenase (EC 1.1.1.299, 1.1.1.37), encoded by k141_62_402. Rhea 21432, 21433; KEGG R00342; MetaNetX MNXR101439.
- FADH2 + Fumarate -> FAD + Succinate in the cytosol. Succinate dehydrogenase (EC 1.3.5.1), encoded by k141_35_105 or k141_62_375. Rhea 30343, 30344; KEGG R00408; MetaNetX MNXR99636.